One subsystem of Listeria monocytogenes ATCC 19117 (complicatedZ/CGP), a genome-scale metabolic model of Listeria monocytogenes ATCC 19117: 6 reactions and 5 genes.

1. Alanyl Aminopeptidase (Cys-Gly), EC 3.4.11.1, 3.4.11.2, 3.4.11.23, 3.4.13.-, 3.4.13.18
   L-cysteinylglycine + H2O -> L-cysteine + Glycine  (cytosol)
   Genes: ATE45_RS11190 or ATE45_RS09285
   Rhea 28786; KEGG R00899; MetaNetX MNXR95828

2. Gamma-Glutamylcysteine Synthetase, EC 6.3.2.2
   ATP + L-cysteine + L-glutamate -> ADP + gamma-L-Glutamyl-L-cysteine + H+ + phosphate  (cytosol)
   Genes: ATE45_RS02015
   Rhea 13288; KEGG R00894; MetaNetX MNXR100074

3. Glutathione Synthetase, EC 6.3.2.3
   ATP + gamma-L-Glutamyl-L-cysteine + Glycine -> ADP + Reduced glutathione + H+ + phosphate  (cytosol)
   Genes: ATE45_RS02015
   Rhea 13560; KEGG R00497; MetaNetX MNXR100450

4. Glutathione: 15-HPETE oxidoreductase
   15(S)-HPETE(1-) + 2 Reduced glutathione <-> Oxidized glutathione + H2O + (15S)-15-Hydroxy-5,8,11-cis-13-trans-eicosatetraenoate  (cytosol)
   Genes: WP_003726675.1

5. glutathione disulfide reductase, EC 1.8.1.7
   2 Reduced glutathione + NADP+ <-> Oxidized glutathione + H+ + NADPH  (cytosol)
   Genes: ATE45_RS07155
   MetaNetX MNXR2826

6. Glutathione Peroxidase, EC 1.11.1.9
   2 Reduced glutathione + Hydrogen peroxide -> Oxidized glutathione + 2 H2O  (cytosol)
   Genes: WP_003726675.1 or WP_003726675.1
   MetaNetX MNXR2828

Genes: ATE45_RS11190, ATE45_RS09285, ATE45_RS02015, WP_003726675.1, ATE45_RS07155

Subsystem: Glutathione metabolism